AGORA2 Enterococcus faecalis B2593: genome-scale metabolic model of Enterococcus faecalis B2593 (version 2.01)
AGORA2 reconstructs the metabolism of human-associated microbes: drafts from KBase/ModelSEED refined with the DEMETER pipeline (Heinken et al. 2023, PMID 36658342).

The model has 1233 reactions, 1065 metabolites and 789 genes. Metabolites by compartment: cytosol 900, extracellular space 165.

Subsystems (reactions, genes):
- Exchange/demand reaction: 180, 126
- Transport, extracellular: 174, 181
- Glycerophospholipid metabolism: 155, 21
- Fatty acid synthesis: 109, 6
- Nucleotide interconversion: 71, 37
- Cell wall biosynthesis: 64, 29
- Glycolysis/gluconeogenesis: 30, 36
- Ubiquinone and other terpenoid-quinone biosynthesis: 24, 11
- Folate metabolism: 22, 17
- Pyrimidine synthesis: 22, 16
- Pentose phosphate pathway: 20, 16
- Peptide metabolism: 18, 2
- Pyruvate metabolism: 17, 23
- Pyrimidine catabolism: 16, 12
- Valine, leucine, and isoleucine metabolism: 14, 7
- Arginine and proline metabolism: 14, 18
- Purine catabolism: 12, 12
- Aminosugar metabolism: 12, 16
- Terpenoid backbone biosynthesis: 12, 6
- Vitamin B12 metabolism: 11, 1
- CoA synthesis: 11, 12
- Purine synthesis: 11, 12
- Methionine and cysteine metabolism: 11, 16
- Reactions with no subsystem: 11, 10
- Phenylalanine metabolism: 11, 14
- Fructose and mannose metabolism: 11, 9
- NAD metabolism: 11, 9
- Glycine, serine, alanine, and threonine metabolism: 10, 8
- Starch and sucrose metabolism: 10, 13
- Thiamine metabolism: 9, 10
- Galactose metabolism: 8, 13
- Lysine metabolism: 7, 6
- Pentose and glucuronate interconversions: 7, 9
- Heme synthesis: 7, 2
- Alanine and aspartate metabolism: 6, 7
- Glutamate metabolism: 6, 6
- Drug metabolism: 6, 7
- Vitamin B2 metabolism: 6, 7
- Tyrosine metabolism: 5, 6
- Squalene and cholesterol synthesis: 5, 5
- Propanoate metabolism: 4, 4
- Nucleotide salvage pathway: 4, 4
- Glutathione metabolism: 4, 4
- Citric acid cycle: 4, 6
- Cholesterol metabolism: 4, 5
- Urea cycle: 4, 1
- Fatty acid oxidation: 3, 5
- Butanoate metabolism: 3, 2
- Plant polysaccharide degradation: 3, 0
- Inositol phosphate metabolism: 3, 1
- Glyoxylate and dicarboxylate metabolism: 3, 2
- ROS detoxification: 3, 3
- Benzoate degradation: 2, 3
- Vitamin B6 metabolism: 2, 1
- Nucleotide sugar metabolism: 2, 3
- tRNA Charging: 2, 1
- Selenoamino acid metabolism: 2, 2
- Unassigned: 2, 5
- Aminobenzoate degradation: 1, 1
- Ascorbate and aldarate metabolism: 1, 1
- Beta-alanine metabolism: 1, 1
- Biotin metabolism: 1, 3
- Heparan sulfate degradation: 1, 3
- Tetrahydrobiopterin metabolism: 1, 1
- Miscellaneous: 1, 0
- Biosynthesis of siderophore group nonribosomal peptides: 1, 1
- Oxidative phosphorylation: 1, 1
- Lipoate metabolism: 1, 2
- Lipopolysaccharide biosynthesis: 1, 1
- Others: 1, 1
- Sulfur metabolism: 1, 2